KBase model GCF_000270205.1: Riboflavin metabolism
Organism: Candidatus Arthromitus sp. SFB-mouse-Japan
9 reactions and 1 gene.
The model file names no subsystems; reactions are grouped by the subsystem or pathway that their identifiers have in BiGG, VMH, KEGG or MetaCyc, so a group may be only a fragment of its pathway.

1. D-ribulose 5-phosphate formate-lyase (L-3,4-dihydroxybutan-2-one 4-phosphate-forming) (rxn05040_c0), EC 4.1.99.12
   D-Ribulose5-phosphate → Formate + H+ + 3-4-dihydroxy-2-butanone4-phosphate  (cytosol)

2. 5-amino-6-(D-ribitylamino)uracil butanedionetransferase (rxn03080_c0), EC 2.5.1.78
   4--1-D-Ribitylamino-5-aminouracil + 3-4-dihydroxy-2-butanone4-phosphate → 2 H2O + Phosphate + H+ + 6-7-Dimethyl-8--1-D-ribityllumazine  (cytosol)

3. 6,7-Dimethyl-8-(1-D-ribityl)lumazine:6,7-dimethyl-8-(1-D-ribityl)lumazine 2,3-butanediyltransferase (rxn00048_c0), EC 2.5.1.9
   H+ + 2 6-7-Dimethyl-8--1-D-ribityllumazine → Riboflavin + 4--1-D-Ribitylamino-5-aminouracil  (cytosol)

4. ATP:riboflavin 5'-phosphotransferase (rxn00392_c0), EC 2.7.1.26
   ATP + Riboflavin ⇌ ADP + FMN + H+  (cytosol)
   Genes: SFBM_RS03850

5. ATP:FMN adenylyltransferase (rxn00122_c0), EC 2.7.7.2
   ATP + FMN → PPi + FAD  (cytosol)
   Genes: SFBM_RS03850

6. GTP 7,8-8,9-dihydrolase (diphosphate-forming) (rxn00300_c0), EC 3.5.4.25
   3 H2O + GTP → PPi + Formate + 3 H+ + 2,5-Diamino-6-(5'-phosphoribosylamino)-4-pyrimidineone  (cytosol)

7. 2,5-Diamino-6-hydroxy-4-(5-phosphoribosylamino)-pyrimidine 2-aminohydrolase (rxn02475_c0), EC 3.5.4.26
   H2O + H+ + 2,5-Diamino-6-(5'-phosphoribosylamino)-4-pyrimidineone → NH3 + 5-Amino-6--5-phosphoribosylaminouracil  (cytosol)

8. 5-amino-6-(5-phosphoribitylamino)uracil:NADP+ 1'-oxidoreductase (rxn02474_c0), EC 1.1.1.193
   NADPH + H+ + 5-Amino-6--5-phosphoribosylaminouracil → NADP + 5-Amino-6--5-phosphoribitylaminouracil  (cytosol)

9. pyrimidine phosphatase (rxn05039_c0), EC 3.1.3.-, 3.1.3.104
   H2O + 5-Amino-6--5-phosphoribitylaminouracil → Phosphate + 4--1-D-Ribitylamino-5-aminouracil  (cytosol)